One subsystem of H. lacustris strain nies (asaldivar93/haematococcus_lacustris), a genome-scale metabolic model of an organism or community that the file does not name: 6 reactions and 2 genes.

1. histidine decarboxylase, EC 4.1.1.22, 4.1.1.28
   2 H+ + L-Histidine → CO2 + Histamine  (cytoplasm)
   Genes: GFH25205.1

2. histidinol dehydrogenase, chloroplast, EC 1.1.1.23
   H2O + L-Histidinol + 2 NAD+ → 3 H+ + L-Histidine + 2 NADH  (chloroplast)
   Genes: GFH09216.1

3. phosphoribosyl-ATP diphosphatase, cytosol
   H2O + 1-(5-Phosphoribosyl)-ATP → H+ + Diphosphate + 1-(5-Phosphoribosyl)-AMP  (cytoplasm)

4. phosphoribosyl-AMP cyclohydrolase, cytosol
   H2O + 1-(5-Phosphoribosyl)-AMP → 1-(5-Phosphoribosyl)-5-[(5-phosphoribosylamino)methylideneamino]imidazole-4-carboxamide  (cytoplasm)

5. phosphoribosyl-ATP diphosphatase, chloroplast, EC 3.6.1.31
   H2O + 1-(5-Phosphoribosyl)-ATP → 4 H+ + Diphosphate + 1-(5-Phosphoribosyl)-AMP  (chloroplast)

6. phosphoribosyl-AMP cyclohydrolase, chloroplast, EC 3.5.4.19
   H2O + 1-(5-Phosphoribosyl)-AMP → 1-(5-Phosphoribosyl)-5-[(5-phosphoribosylamino)methylideneamino]imidazole-4-carboxamide  (chloroplast)

Subsystem: G_Histidine metabolism